De Novo Triacylglycerol Biosynthesis TG(22:0/i-19:0/i-19:0) (SMP0106344, PW107385)

Organism: Rattus norvegicus
Category: Metabolic

Description
A triglyceride (TG, triacylglycerol, TAG, or triacylglyceride) is an ester derived from glycerol and three fatty acids. Triglycerides are the main constituents of body fat in humans and other animals, as well as vegetable fat. They are also present in the blood to enable the bidirectional transference of adipose fat and blood glucose from the liver, and are a major component of human skin oils (Wikipedia). De novo biosynthesis of triglycerides is also known as the phosphatidic acid pathway, and it is mainly associated with the liver and adipose tissue. All membrane-localized enzymes are coloured dark green in the image. First, dihydroxyacetone phosphate (or glycerone phosphate) from glycolysis is used by the cytosolic enzyme glycerol-3-phosphate dehydrogenase [NAD(+)] to synthesize sn-glycerol 3-phosphate. Second, the mitochondrial outer membrane enzyme glycerol-3-phosphate acyltransferase esterifies an acyl-group to the sn-1 position of sn-glycerol 3-phosphate to form 1-acyl-sn-glycerol 3-phosphate (lysophosphatidic acid or LPA). The next three steps are localized to the endoplasmic reticulum membrane. The enzyme 1-acyl-sn-glycerol-3-phosphate acyltransferase converts LPA into phosphatidic acid (1,2-diacyl-sn-glycerol 3-phosphate) by esterifying an acyl-group to the sn-2 position of the glycerol backbone. Next, magnesium-dependent phosphatidate phosphatase catalyzes the conversion of phosphatidic acid into diacylglycerol. Last, the enzyme diacylglycerol O-acyltransferase synthesizes triacylglycerol from diacylglycerol and a fatty acyl-CoA.

Reactions
1. NADH + Dihydroxyacetone phosphate + Hydrogen Ion => NAD + Glycerol 3-phosphate; catalysed by Glycerol-3-phosphate dehydrogenase [NAD(+)], cytoplasmic (Gpd1l)
2. Docosanoyl-CoA + Glycerol 3-phosphate => Coenzyme A + LPA(22:0/0:0); catalysed by Glycerol-3-phosphate acyltransferase 2, mitochondrial (Gpat2)
3. Transport: LPA(22:0/0:0) [Mitochondrial Outer Membrane] => LPA(22:0/0:0) [Endoplasmic Reticulum Membrane]
4. Isononadecanoyl-CoA + LPA(22:0/0:0) => Coenzyme A + PA(22:0/i-19:0); catalysed by 1-acylglycerol-3-phosphate O-acyltransferase 1
5. Water + PA(22:0/i-19:0) => DG(22:0/i-19:0/0:0) + Phosphate; catalysed by Lipin 2
6. Isononadecanoyl-CoA + DG(22:0/i-19:0/0:0) => Coenzyme A + TG(22:0/i-19:0/i-19:0); catalysed by Diacylglycerol O-acyltransferase (Dgat1)

Linked pathways
Glycolysis via Dihydroxyacetone phosphate

Proteins
Glycerol-3-phosphate dehydrogenase [NAD(+)] (Gpd1l, D3ZAP9); Glycerol-3-phosphate acyltransferase 2, mitochondrial (Gpat2, D3ZI76); 1-acylglycerol-3-phosphate O-acyltransferase 1; Lipin 2; Diacylglycerol O-acyltransferase 1 (Dgat1, Q9ERM3)

Metabolites
Coenzyme A; DG(22:0/i-19:0/0:0); Dihydroxyacetone phosphate; Docosanoyl-CoA; Glycerol 3-phosphate; Hydrogen Ion; Isononadecanoyl-CoA; LPA(22:0/0:0); NAD; NADH; PA(22:0/i-19:0); Phosphate; TG(22:0/i-19:0/i-19:0); Water